ModelinRefCondition_lac_D (SystemsBioinformatics/cbmpy): Cofactor and Prosthetic Group Biosynthesis
Organism: an organism or community that the file does not name
67 reactions.
The model file names no subsystems; reactions are grouped by the subsystem or pathway that their identifiers have in BiGG, VMH, KEGG or MetaCyc, so a group may be only a fragment of its pathway.

1. thiamine kinase (TMK), EC 2.7.1.89
   ATP + Thiamin => ADP + H+ + Thiamin monophosphate  (cytosol)

2. 4-amino-4-deoxychorismate synthase (ADCS), EC 2.6.1.85
   L-Glutamine + chorismate => L-Glutamate + 4-amino-4-deoxychorismate  (cytosol)

3. 4-aminobenzoate synthase (ADCL), EC 4.1.3.38
   4-amino-4-deoxychorismate => H+ + Pyruvate + 4-Aminobenzoate  (cytosol)

4. 1-deoxy-D-xylulose 5-phosphate synthase (DXPS), EC 2.2.1.7
   H+ + Pyruvate + Glyceraldehyde 3-phosphate => CO2 + 1-deoxy-D-xylulose 5-phosphate  (cytosol)

5. thiazole phosphate synthesis (THZPSN)
   ATP + L-Cysteine + 1-deoxy-D-xylulose 5-phosphate + L-Tyrosine => H+ + CO2 + H2O + Diphosphate + AMP + L-Alanine + 4-Hydroxy-benzyl alcohol + 4-Methyl-5-(2-phosphoethyl)-thiazole  (cytosol)

6. thiamine-phosphate diphosphorylase (TMPPP), EC 2.5.1.3
   H+ + 4-Methyl-5-(2-phosphoethyl)-thiazole + 2-Methyl-4-amino-5-hydroxymethylpyrimidine diphosphate => Diphosphate + Thiamin monophosphate  (cytosol)

7. 8-amino-7-oxononanoate synthase (AOXSr), EC 2.3.1.47
   H+ + L-Alanine + Pimeloyl-CoA <=> CO2 + Coenzyme A + 8-Amino-7-oxononanoate  (cytosol)

8. Pyridoxine 5'-phosphate synthase (PDX5PS)
   Nicotinamide adenine dinucleotide + 1-deoxy-D-xylulose 5-phosphate + O-Phospho-4-hydroxy-L-threonine => H+ + Nicotinamide adenine dinucleotide - reduced + CO2 + 2 H2O + Phosphate + Pyridoxine 5'-phosphate  (cytosol)

9. 1-deoxy-D-xylulose reductoisomerase (DXPRIi), EC 1.1.1.267
   H+ + Nicotinamide adenine dinucleotide phosphate - reduced + 1-deoxy-D-xylulose 5-phosphate => Nicotinamide adenine dinucleotide phosphate + 2-C-methyl-D-erythritol 4-phosphate  (cytosol)

10. 2-C-methyl-D-erythritol 4-phosphate cytidylyltransferase (MEPCT), EC 2.7.7.60
   H+ + CTP + 2-C-methyl-D-erythritol 4-phosphate => Diphosphate + 4-(cytidine 5'-diphospho)-2-C-methyl-D-erythritol  (cytosol)

11. 4-(cytidine 5'-diphospho)-2-C-methyl-D-erythritol kinase (CDPMEK), EC 2.7.1.148
   ATP + 4-(cytidine 5'-diphospho)-2-C-methyl-D-erythritol => ADP + H+ + 2-phospho-4-(cytidine 5'-diphospho)-2-C-methyl-D-erythritol  (cytosol)

12. 2-C-methyl-D-erythritol 2,4-cyclodiphosphate synthase (MECDPS), EC 4.6.1.12
   2-phospho-4-(cytidine 5'-diphospho)-2-C-methyl-D-erythritol => CMP + 2-C-methyl-D-erythritol 2,4-cyclodiphosphate  (cytosol)

13. Glutamyl-tRNA synthetase (GLUTRS), EC 6.1.1, 6.1.1.17, 6.1.1.24
   ATP + L-Glutamate + tRNA (Glu) => Diphosphate + AMP + L-Glutamyl-tRNA(Glu)  (cytosol)

14. glutamyl-tRNA reductase (GLUTRR), EC 1.2.1.70
   H+ + Nicotinamide adenine dinucleotide phosphate - reduced + L-Glutamyl-tRNA(Glu) => Nicotinamide adenine dinucleotide phosphate + L-Glutamate 1-semialdehyde + tRNA (Glu)  (cytosol)

15. gamma-glutamylcysteine synthetase (GLUCYS), EC 6.3.2.2
   ATP + L-Glutamate + L-Cysteine => ADP + H+ + Phosphate + gamma-L-Glutamyl-L-cysteine  (cytosol)

16. glutathione synthetase (GTHS), EC 6.3.2.3
   ATP + Glycine + gamma-L-Glutamyl-L-cysteine => ADP + H+ + Phosphate + Reduced glutathione  (cytosol)

17. dihydrofolate synthase (DHFS), EC 6.3.2.12, 6.3.2.17
   ATP + L-Glutamate + Dihydropteroate => ADP + H+ + Phosphate + 7,8-Dihydrofolate  (cytosol)

18. dihydrofolate reductase (DHFR), EC 1.5.1.3
   H+ + Nicotinamide adenine dinucleotide phosphate - reduced + 7,8-Dihydrofolate <=> Nicotinamide adenine dinucleotide phosphate + 5,6,7,8-Tetrahydrofolate  (cytosol)

19. aspartate 1-decarboxylase (ASP1DC), EC 4.1.1.11, 4.1.1.15
   H+ + L-Aspartate => CO2 + beta-Alanine  (cytosol)

20. pantothenate synthase (PANTS), EC 6.3.2.1
   ATP + beta-Alanine + (R)-Pantoate => H+ + Diphosphate + AMP + (R)-Pantothenate  (cytosol)

21. pantothenate kinase (PNTK), EC 2.7.1.33
   ATP + (R)-Pantothenate => ADP + H+ + D-4'-Phosphopantothenate  (cytosol)

22. dephospho-CoA kinase (DPCOAK), EC 2.7.1.24
   ATP + Dephospho-CoA => ADP + H+ + Coenzyme A  (cytosol)

23. isochorismate synthase (ICHORS), EC 5.4.4.2
   chorismate <=> Isochorismate  (cytosol)

24. 2-succinyl-6-hydroxy-2,4-cyclohexadiene 1-carboxylate synthase (SHCHCS2)
   Isochorismate + Succinate semialdehyde-thiamin diphosphate anion => Pyruvate + Thiamine diphosphate + 2-Succinyl-6-hydroxy-2,4-cyclohexadiene-1-carboxylate  (cytosol)

25. O-succinylbenzoate-CoA synthase (SUCBZS), EC 4.2.1.113
   2-Succinyl-6-hydroxy-2,4-cyclohexadiene-1-carboxylate => H2O + o-Succinylbenzoate  (cytosol)

26. o-succinylbenzoate-CoA ligase (SUCBZL), EC 6.2.1.26
   ATP + Coenzyme A + o-Succinylbenzoate => Diphosphate + AMP + O-Succinylbenzoyl-CoA  (cytosol)

27. naphthoate synthase (NPHS), EC 4.1.3.36
   O-Succinylbenzoyl-CoA => Coenzyme A + 1,4-Dihydroxy-2-naphthoate  (cytosol)

28. 2-oxoglutarate decarboxylase (OXGDC2), EC 4.1.1.71
   H+ + 2-Oxoglutarate + Thiamine diphosphate => CO2 + Succinate semialdehyde-thiamin diphosphate anion  (cytosol)

29. nicotinamide-nucleotide adenylyltransferase (NMNAT), EC 2.7.7.1, 2.7.7.18
   ATP + H+ + NMN => Nicotinamide adenine dinucleotide + Diphosphate  (cytosol)

30. Biotin synthase (BTS4), EC 2.8.1.6
   S-Adenosyl-L-methionine + Dethiobiotin + Sulfur => H+ + Biotin + 5'-Deoxyadenosine + L-Methionine  (cytosol)

31. isopentenyl-diphosphate D-isomerase (IPDDI), EC 5.3.3.2
   Isopentenyl diphosphate <=> Dimethylallyl diphosphate  (cytosol)

32. dimethylallyltranstransferase (DMATT), EC 2.5.1.1
   Dimethylallyl diphosphate + Isopentenyl diphosphate => Diphosphate + Geranyl diphosphate  (cytosol)

33. geranyltranstransferase (GRTT), EC 2.5.1.10
   Isopentenyl diphosphate + Geranyl diphosphate => Diphosphate + Farnesyl diphosphate  (cytosol)

34. Heme O synthase (HEMEOS), EC 2.5.1.-
   H2O + Protoheme + Farnesyl diphosphate => Diphosphate + Heme O  (cytosol)

35. Heme A synthase (HEMEAS), EC 1.3
   H2O + Heme O => 4 H+ + Heme A  (cytosol)

36. Adenosyl cobinamide phosphate guanyltransferase (ACBIPGT), EC 2.7.7.62
   H+ + Adenosyl cobinamide phosphate + GTP => Adenosine-GDP-cobinamide + Diphosphate  (cytosol)

37. Adenosylcobalamin 5'-phosphate synthase (ADOCBLS), EC 2.7.8.26
   Adenosine-GDP-cobinamide + N1-(alpha-D-ribosyl)-5,6-dimethylbenzimidazole => H+ + Adenosylcobalamin + GMP  (cytosol)

38. NAD nucleosidase (NADN), EC 3.2.2.5, 3.2.2.6, 3.5.1.-
   Nicotinamide adenine dinucleotide + H2O => H+ + ADPribose + Nicotinamide  (cytosol)

39. L-aspartate oxidase (ASPO6), EC 1.4.3.16
   O2 + L-Aspartate => H+ + Hydrogen peroxide + Iminoaspartate  (cytosol)

40. quinolinate synthase (QULNS), EC 2.5.1.72
   Iminoaspartate + Dihydroxyacetone phosphate => 2 H2O + Phosphate + Quinolinate  (cytosol)

41. nicotinate-nucleotide diphosphorylase (carboxylating) (NNDPR), EC 2.4.2.19
   2 H+ + 5-Phospho-alpha-D-ribose 1-diphosphate + Quinolinate => CO2 + Diphosphate + Nicotinate D-ribonucleotide  (cytosol)

42. 5-amino-6-(5-phosphoribosylamino)uracil reductase (APRAUR), EC 1.1.1.193
   H+ + Nicotinamide adenine dinucleotide phosphate - reduced + 5-Amino-6-(5'-phosphoribosylamino)uracil => Nicotinamide adenine dinucleotide phosphate + 5-Amino-6-(5'-phosphoribitylamino)uracil  (cytosol)

43. pyrimidine phosphatase (PMDPHT), EC 3.1.3.-, 3.1.3.104
   H2O + 5-Amino-6-(5'-phosphoribitylamino)uracil => Phosphate + 4-(1-D-Ribitylamino)-5-aminouracil  (cytosol)

44. riboflavin synthase (RBFSa), EC 2.5.1.78, 2.5.1.9
   3,4-dihydroxy-2-butanone 4-phosphate + 4-(1-D-Ribitylamino)-5-aminouracil => 2 H2O + Phosphate + 6,7-Dimethyl-8-(1-D-ribityl)lumazine  (cytosol)

45. riboflavin synthase(b) (RBFSb), EC 2.5.1.9
   2 6,7-Dimethyl-8-(1-D-ribityl)lumazine => Riboflavin + 4-(1-D-Ribitylamino)-5-aminouracil  (cytosol)

46. riboflavin kinase (RBFK), EC 2.7.1.26
   ATP + Riboflavin => ADP + H+ + FMN  (cytosol)

47. FMN adenylyltransferase (FMNAT), EC 2.7.7.2
   ATP + H+ + FMN => Diphosphate + Flavin adenine dinucleotide oxidized  (cytosol)

48. 3,4-Dihydroxy-2-butanone-4-phosphate synthase (DB4PS), EC 4.1.99.12
   D-Ribulose 5-phosphate => H+ + 3,4-dihydroxy-2-butanone 4-phosphate + Formate  (cytosol)

49. phosphopantothenoylcysteine decarboxylase (PPCDC), EC 4.1.1.36
   H+ + N-((R)-4-Phosphopantothenoyl)-L-cysteine => CO2 + Pantetheine 4'-phosphate  (cytosol)

50. 3-methyl-2-oxobutanoate hydroxymethyltransferase (MOHMT), EC 2.1.2.11
   H2O + 3-Methyl-2-oxobutanoate + 5,10-Methylenetetrahydrofolate => 5,6,7,8-Tetrahydrofolate + 2-Dehydropantoate  (cytosol)

51. 2-dehydropantoate 2-reductase (DPR), EC 1.1.1.169
   H+ + Nicotinamide adenine dinucleotide phosphate - reduced + 2-Dehydropantoate => Nicotinamide adenine dinucleotide phosphate + (R)-Pantoate  (cytosol)

52. porphobilinogen synthase (PPBNGS), EC 4.2.1.24
   2 5-Amino-4-oxopentanoate => H+ + 2 H2O + Porphobilinogen  (cytosol)

53. hydroxymethylbilane synthase (HMBS), EC 2.5.1.61, 4.3.1.8
   H2O + 4 Porphobilinogen => 4 Ammonium + Hydroxymethylbilane  (cytosol)

54. uroporphyrinogen-III synthase (UPP3S), EC 4.2.1.75
   Hydroxymethylbilane => H2O + Uroporphyrinogen III  (cytosol)

55. uroporphyrinogen methyltransferase (UPP3MT), EC 2.1.1.107
   2 S-Adenosyl-L-methionine + Uroporphyrinogen III => H+ + 2 S-Adenosyl-L-homocysteine + dihydrosirohydrochlorin  (cytosol)

56. uroporphyrinogen decarboxylase (uroporphyrinogen III) (UPPDC1), EC 4.1.1.37
   4 H+ + Uroporphyrinogen III => 4 CO2 + Coproporphyrinogen III  (cytosol)

57. coproporphyrinogen oxidase (O2 required) (CPPPGO), EC 1.3.3.3
   2 H+ + O2 + Coproporphyrinogen III => 2 CO2 + 2 H2O + Protoporphyrinogen IX  (cytosol)

58. protoporphyrinogen oxidase (aerobic) (PPPGO), EC 1.3.3.4
   1.5 O2 + Protoporphyrinogen IX => 3 H2O + Protoporphyrin  (cytosol)

59. Ferrochelatase (FCLT), EC 4.99.1.1
   Fe2+ + Protoporphyrin => 2 H+ + Protoheme  (cytosol)

60. Oxygen Independent coproporphyrinogen-III oxidase (CPPPGO2), EC 1.3.98.3, 1.3.99.22
   2 S-Adenosyl-L-methionine + Coproporphyrinogen III => 2 CO2 + 2 5'-Deoxyadenosine + 2 L-Methionine + Protoporphyrinogen IX  (cytosol)

61. pyridoxamine 5'-phosphate oxidase (PYAM5PO), EC 1.4.3.5
   O2 + H2O + Pyridoxamine 5'-phosphate => Ammonium + Hydrogen peroxide + Pyridoxal 5'-phosphate  (cytosol)

62. Octaprenyl-hydroxybenzoate decarboxylase (OPHBDC), EC 4.1.1.98
   H+ + 3-Octaprenyl-4-hydroxybenzoate => CO2 + 2-Octaprenylphenol  (cytosol)

63. NAD kinase (NADK), EC 2.7.1.23
   ATP + Nicotinamide adenine dinucleotide => ADP + H+ + Nicotinamide adenine dinucleotide phosphate  (cytosol)

64. adenosylcobyric acid synthase (glutamine-hydrolysing) (ADCYRS), EC 6.3.5.10
   4 ATP + 4 H2O + Adenosyl cobyrinate diamide + 4 L-Glutamine => 4 ADP + 4 H+ + 4 Phosphate + 4 L-Glutamate + Adenosyl cobyrinate hexaamide, Adenosylcobyric acid  (cytosol)

65. GTP cyclohydrolase I (GTPCI), EC 3.5.4.16
   H2O + GTP => H+ + Formate + 2-Amino-4-hydroxy-6-(erythro-1,2,3-trihydroxypropyl)dihydropteridine triphosphate  (cytosol)

66. Dihydroneopterin triphosphate pyrophosphatase (DNTPPA), EC 3.6.1.67
   H2O + 2-Amino-4-hydroxy-6-(erythro-1,2,3-trihydroxypropyl)dihydropteridine triphosphate => H+ + Diphosphate + Dihydroneopterin monophosphate  (cytosol)

67. Dihydroneopterin monophosphate dephosphorylase (DNMPPA), EC 3.6.1, 3.6.1.-
   H2O + Dihydroneopterin monophosphate => Phosphate + Dihydroneopterin  (cytosol)